161 (emmaatlls/git_repository_emma): Glycolysis / Gluconeogenesis
Organism: an organism or community that the file does not name
21 reactions and 28 genes.
The model file names no subsystems; reactions are grouped by the subsystem or pathway that their identifiers have in BiGG, VMH, KEGG or MetaCyc, so a group may be only a fragment of its pathway.

reaction | equation | compartment | EC | gene rule | PMID
Alcohol dehydrogenase (ethanol, NADP) | Ethanol + NADP+ <=> Acetaldehyde + H+ + NADPH | cytosol | 1.1.1.1, 1.1.1.184, 1.1.1.2, 1.1.1.21, 1.1.1.71 | JKJGDJ_04249 or JKJGDJ_04310 | -
Enolase | D-Glycerate 2-phosphate <=> H2O + Phosphoenolpyruvate | cytosol | 4.2.1.11 | JKJGDJ_01300 | -
Pyruvate kinase | ADP + H+ + Phosphoenolpyruvate => ATP + Pyruvate | cytosol | 2.7.1.40 | JKJGDJ_02288 or JKJGDJ_02684 | -
L-lactate dehydrogenase | L-Lactate + NAD+ <=> H+ + NADH + Pyruvate | cytosol | 1.1.1.27 | JKJGDJ_01524 | -
Pyruvate dehydrogenase | CoA + NAD+ + Pyruvate => Acetyl-CoA + CO2 + NADH | cytosol | 1.2.1.51, 1.2.4.1, 1.8.1.4, 2.3.1.12 | JKJGDJ_05082 or (JKJGDJ_01864 and JKJGDJ_01866) or (JKJGDJ_01866 and JKJGDJ_04915) or (JKJGDJ_01866 and JKJGDJ_05082) or (JKJGDJ_01864 and JKJGDJ_01865 and JKJGDJ_01866) | -
Phosphoenolpyruvate synthase | ATP + H2O + Pyruvate => AMP + 2 H+ + Phosphoenolpyruvate + Phosphate | cytosol | 2.7.9.2 | JKJGDJ_04967 | -
Fructose-bisphosphate aldolase | D-Fructose 1,6-bisphosphate <=> Dihydroxyacetone phosphate + Glyceraldehyde 3-phosphate | cytosol | 4.1.2.13 | JKJGDJ_02681 | -
Triose-phosphate isomerase | Dihydroxyacetone phosphate <=> Glyceraldehyde 3-phosphate | cytosol | 5.3.1.1 | JKJGDJ_00926 | -
Glyceraldehyde-3-phosphate dehydrogenase | Glyceraldehyde 3-phosphate + NAD+ + Phosphate <=> 3-Phospho-D-glyceroyl phosphate + H+ + NADH | cytosol | 1.2.1.12, 1.2.1.59 | JKJGDJ_03644 | -
Glyceraldehyde-3-phosphate dehydrogenase (NAD(P)+) (phosphorylating) | 3-Phospho-D-glyceroyl phosphate + H+ + NADPH => Glyceraldehyde 3-phosphate + NADP+ + Phosphate | cytosol | 1.2.1.13, 1.2.1.59 | JKJGDJ_05258 | -
Phosphoglycerate kinase | 3-Phospho-D-glycerate + ATP <=> 3-Phospho-D-glyceroyl phosphate + ADP | cytosol | 2.7.2.3 | JKJGDJ_02687 | -
Fructose-bisphosphatase | D-Fructose 1,6-bisphosphate + H2O => D-Fructose 6-phosphate + Phosphate | cytosol | 3.1.3.11 | JKJGDJ_01969 | -
Glucose 6 phosphate isomerase | Beta D glucose 6 phosphate <=> D-Fructose 6-phosphate | cytosol | 5.3.1.9 | JKJGDJ_02476 | -
Glucose-6-phosphate isomerase | D-Glucose 6-phosphate <=> D-Fructose 6-phosphate | cytosol | 5.3.1.9 | JKJGDJ_02476 | -
GalMr_2 | Alpha D-glucose <=> D-Glucose | cytosol | - | - | -
Hexokinase (D-glucose:ATP) | ATP + D-Glucose => ADP + D-Glucose 6-phosphate + H+ | cytosol | 2.7.1.1, 2.7.1.2 | JKJGDJ_01459 or JKJGDJ_01460 or JKJGDJ_03926 | -
Glucose-6-phosphate phosphatase | D-Glucose 6-phosphate + H2O => D-Glucose + Phosphate | cytosol | 3.1.3.58, 3.1.3.9 | JKJGDJ_01143 | -
Phosphoenolpyruvate carboxykinase (GTP) | GTP + Oxaloacetate => CO2 + GDP + Phosphoenolpyruvate | cytosol | 4.1.1.32 | JKJGDJ_03118 | -
Phosphoglycerate mutase | D-Glycerate 2-phosphate <=> 3-Phospho-D-glycerate | cytosol | 5.4.2.1, 5.4.2.11, 5.4.2.12 | JKJGDJ_02382 or JKJGDJ_03319 or JKJGDJ_03735 | -
1,4-alpha-glucan branching enzyme (glycogen -> bglycogen) | Glycogen C6H10O5 => Branching glycogen | cytosol | 2.4.1.18 | JKJGDJ_05131 | -
Glycogen debranching enzyme (bglycogen -> glycogen) | Branching glycogen => Glycogen C6H10O5 | cytosol | 2.4.1.18 | - | -